One subsystem of Lactobacillus murinus strain UBA7190 (Tjmoutinho/Lactobacillus), a genome-scale metabolic model of Ligilactobacillus murinus: 8 reactions and 5 genes.
The model file names no subsystems; reactions are grouped by the subsystem or pathway that their identifiers have in BiGG, VMH, KEGG or MetaCyc, so a group may be only a fragment of its pathway.

reaction | equation | compartment | EC | gene rule | PMID
5-methyltetrahydrofolate:NADP+ oxidoreductase | NADPH + H+ + 5-10-Methylenetetrahydrofolate => NADP + 5-Methyltetrahydrofolate | cytosol | 1.5.1.20 | - | -
5,6,7,8-tetrahydrofolate:NADP+ oxidoreductase | 2 NADPH + 2 H+ + Folate => 2 NADP + Tetrahydrofolate | cytosol | 1.5.1.3 | - | -
5-Formyltetrahydrofolate:L-glutamate N-formiminotransferase | L-Glutamate + 5-Formyltetrahydrofolate <=> H+ + Tetrahydrofolate + N-Formyl-L-glutamate | cytosol | 2.1.2.5 | 1622_._19_._peg_._351 | -
Formate:tetrahydrofolate ligase (ADP-forming) | ATP + Formate + Tetrahydrofolate <=> ADP + Phosphate + 10-Formyltetrahydrofolate | cytosol | 6.3.4.3 | 1622_._19_._peg_._1022 | -
5,10-Methenyltetrahydrofolate 5-hydrolase(decyclizing) | H2O + 5-10-Methenyltetrahydrofolate <=> H+ + 10-Formyltetrahydrofolate | cytosol | 3.5.4.9 | 1622_._19_._peg_._1022 | -
rxn03005 | 2 H+ + Tetrahydrofolate + N-Formyl-GAR <=> H2O + 5-10-Methenyltetrahydrofolate + GAR | cytosol | 2.1.2.2 | 1622_._19_._peg_._1440 or 1622_._19_._peg_._208 | -
S-Aminomethyldihydrolipoylprotein:(6S)-tetrahydrofolate aminomethyltransferase (ammonia-forming) | H2O + 5-10-Methenyltetrahydrofolate <=> H+ + 5-Formyltetrahydrofolate | cytosol | 2.1.2.10 | 1622_._19_._peg_._1440 or 1622_._19_._peg_._208 | -
5-Formyltetrahydrofolate cyclo-ligase (ADP-forming) | ATP + 5-Formyltetrahydrofolate => ADP + Phosphate + 5-10-Methenyltetrahydrofolate | cytosol | 6.3.3.2 | 1622_._19_._peg_._753 | -

Genes: 1622_._19_._peg_._351, 1622_._19_._peg_._1022, 1622_._19_._peg_._753, 1622_._19_._peg_._1440, 1622_._19_._peg_._208

Subsystem: One carbon pool by folate